B_fragilis_HM_713 (behzadk/ParaGEM): Transport, Inner Membrane
Organism: an organism or community that the file does not name
106 reactions and 26 genes.
The model file names no subsystems; reactions are grouped by the subsystem or pathway that their identifiers have in BiGG, VMH, KEGG or MetaCyc, so a group may be only a fragment of its pathway.

reaction | equation | compartment | EC | gene rule | PMID
12DGR120tipp: 1,2 diacylglycerol transport via flipping (periplasm to cytoplasm, n-C12:0) | 1,2-Diacyl-sn-glycerol (didodecanoyl, n-C12:0) [periplasm] → 1,2-Diacyl-sn-glycerol (didodecanoyl, n-C12:0) [cytosol] | several | - | - | -
12DGR140tipp: 1,2 diacylglycerol transport via flipping (periplasm to cytoplasm, n-C14:0) | 1,2-Diacyl-sn-glycerol (ditetradecanoyl, n-C14:0) [periplasm] → 1,2-Diacyl-sn-glycerol (ditetradecanoyl, n-C14:0) [cytosol] | several | - | - | -
12DGR141tipp: 1,2 diacylglycerol transport via flipping (periplasm to cytoplasm, n-C14:1) | 1,2-Diacyl-sn-glycerol (ditetradec-7-enoyl, n-C14:1) [periplasm] → 1,2-Diacyl-sn-glycerol (ditetradec-7-enoyl, n-C14:1) [cytosol] | several | - | - | -
12DGR160tipp: 1,2 diacylglycerol transport via flipping (periplasm to cytoplasm, n-C16:0) | 1,2-Diacyl-sn-glycerol (dihexadecanoyl, n-C16:0) [periplasm] → 1,2-Diacyl-sn-glycerol (dihexadecanoyl, n-C16:0) [cytosol] | several | - | - | -
12DGR161tipp: 1,2 diacylglycerol transport via flipping (periplasm to cytoplasm, n-C16:1) | 1,2-Diacyl-sn-glycerol (dihexadec-9-enoyl, n-C16:1) [periplasm] → 1,2-Diacyl-sn-glycerol (dihexadec-9-enoyl, n-C16:1) [cytosol] | several | - | - | -
12DGR180tipp: 1,2 diacylglycerol transport via flipping (periplasm to cytoplasm, n-C18:0) | 1,2-Diacyl-sn-glycerol (dioctadecanoyl, n-C18:0) [periplasm] → 1,2-Diacyl-sn-glycerol (dioctadecanoyl, n-C18:0) [cytosol] | several | - | - | -
12DGR181tipp: 1,2 diacylglycerol transport via flipping (periplasm to cytoplasm, n-C18:1) | 1,2-Diacyl-sn-glycerol (dioctadec-11-enoyl, n-C18:1) [periplasm] → 1,2-Diacyl-sn-glycerol (dioctadec-11-enoyl, n-C18:1) [cytosol] | several | - | - | -
2AGPE120tipp: 2-Acyl-sn-glycero-3-phosphoethanolamine (n-C12:0) transporter via facilitated diffusion (periplasm) | 2-Acyl-sn-glycero-3-phosphoethanolamine (n-C12:0) [periplasm] → 2-Acyl-sn-glycero-3-phosphoethanolamine (n-C12:0) [cytosol] | several | - | - | -
2AGPE140tipp: 2-Acyl-sn-glycero-3-phosphoethanolamine (n-C14:0) transporter via facilitated diffusion (periplasm) | 2-Acyl-sn-glycero-3-phosphoethanolamine (n-C14:0) [periplasm] → 2-Acyl-sn-glycero-3-phosphoethanolamine (n-C14:0) [cytosol] | several | - | - | -
2AGPE141tipp: 2-Acyl-sn-glycero-3-phosphoethanolamine (n-C14:1) transporter via facilitated diffusion (periplasm) | 2-Acyl-sn-glycero-3-phosphoethanolamine (n-C14:1) [periplasm] → 2-Acyl-sn-glycero-3-phosphoethanolamine (n-C14:1) [cytosol] | several | - | - | -
2AGPG120tipp: 2-Acyl-sn-glycero-3-phosphoglycerol (n-C12:0) transporter via facilitated diffusion (periplasm) | 2-Acyl-sn-glycero-3-phosphoglycerol (n-C12:0) [periplasm] → 2-Acyl-sn-glycero-3-phosphoglycerol (n-C12:0) [cytosol] | several | - | - | -
2AGPG140tipp: 2-Acyl-sn-glycero-3-phosphoglycerol (n-C14:0) transporter via facilitated diffusion (periplasm) | 2-Acyl-sn-glycero-3-phosphoglycerol (n-C14:0) [periplasm] → 2-Acyl-sn-glycero-3-phosphoglycerol (n-C14:0) [cytosol] | several | - | - | -
2AGPG141tipp: 2-Acyl-sn-glycero-3-phosphoglycerol (n-C14:1) transporter via facilitated diffusion (periplasm) | 2-Acyl-sn-glycero-3-phosphoglycerol (n-C14:1) [periplasm] → 2-Acyl-sn-glycero-3-phosphoglycerol (n-C14:1) [cytosol] | several | - | - | -
2AGPG160tipp: 2-Acyl-sn-glycero-3-phosphoglycerol (n-C16:0) transporter via facilitated diffusion (periplasm) | 2-Acyl-sn-glycero-3-phosphoglycerol (n-C16:0) [periplasm] → 2-Acyl-sn-glycero-3-phosphoglycerol (n-C16:0) [cytosol] | several | - | - | -
2AGPG161tipp: 2-Acyl-sn-glycero-3-phosphoglycerol (n-C16:1) transporter via facilitated diffusion (periplasm) | 2-Acyl-sn-glycero-3-phosphoglycerol (n-C16:1) [periplasm] → 2-Acyl-sn-glycero-3-phosphoglycerol (n-C16:1) [cytosol] | several | - | - | -
2AGPG180tipp: 2-Acyl-sn-glycero-3-phosphoglycerol (n-C18:0) transporter via facilitated diffusion (periplasm) | 2-Acyl-sn-glycero-3-phosphoglycerol (n-C18:0) [periplasm] → 2-Acyl-sn-glycero-3-phosphoglycerol (n-C18:0) [cytosol] | several | - | - | -
2AGPG181tipp: 2-Acyl-sn-glycero-3-phosphoglycerol (n-C18:1) transporter via facilitated diffusion (periplasm) | 2-Acyl-sn-glycero-3-phosphoglycerol (n-C18:1) [periplasm] → 2-Acyl-sn-glycero-3-phosphoglycerol (n-C18:1) [cytosol] | several | - | - | -
4HOXPACt2pp: 4 hydroxyphenylacetate transport in via proton symport periplasm | H+ [periplasm] + 4-Hydroxyphenylacetate [periplasm] → H+ [cytosol] + 4-Hydroxyphenylacetate [cytosol] | several | - | EIY43274_1 | -
ADEt2rpp: Adenine transport via proton symport (reversible) (periplasm) | Adenine [periplasm] + H+ [periplasm] ⇌ Adenine [cytosol] + H+ [cytosol] | several | - | EIY46959_1 | -
ADNt2pp: Adenosine transport in via proton symport (periplasm) | Adenosine [periplasm] + H+ [periplasm] ⇌ Adenosine [cytosol] + H+ [cytosol] | several | - | EIY42396_1 | -
ARBt2rpp: L-arabinose transport via proton symport (periplasm) | L-Arabinose [periplasm] + H+ [periplasm] ⇌ L-Arabinose [cytosol] + H+ [cytosol] | several | - | - | -
ASPt2_3pp: L-asparate transport via proton symport (3 H) (periplasm) | L-Aspartate [periplasm] + 3 H+ [periplasm] → L-Aspartate [cytosol] + 3 H+ [cytosol] | several | - | EIY53053_1 | -
BUTt2rpp: Butyrate transport via proton symport, reversible (periplasm) | Butyrate (n-C4:0) [periplasm] + H+ [periplasm] ⇌ Butyrate (n-C4:0) [cytosol] + H+ [cytosol] | several | - | - | -
CD2t4pp: Cadmium (Cd+2) transport out via proton antiport (periplasm) | Cadmium [cytosol] + H+ [periplasm] + Potassium [periplasm] → H+ [cytosol] + Potassium [cytosol] + Cadmium [periplasm] | several | - | EIY46941_1 and EIY46942_1 and EIY46943_1 and EIY51126_1 | -
CO2tpp: CO2 transporter via diffusion (periplasm) | CO2 [periplasm] ⇌ CO2 [cytosol] | several | - | none (spontaneous) | -
COBALTt4pp: Cobalt transport out via proton antiporter (periplasm) | Co2+ [cytosol] + H+ [periplasm] + Potassium [periplasm] → H+ [cytosol] + Potassium [cytosol] + Co2+ [periplasm] | several | - | EIY46941_1 and EIY46942_1 and EIY46943_1 and EIY51126_1 | -
CYTDt2pp: Cytidine transport in via proton symport (periplasm) | Cytidine [periplasm] + H+ [periplasm] ⇌ Cytidine [cytosol] + H+ [cytosol] | several | - | EIY42396_1 | -
DADNt2pp: Deoxyadenosine transport in via proton symport (periplasm) | Deoxyadenosine [periplasm] + H+ [periplasm] → Deoxyadenosine [cytosol] + H+ [cytosol] | several | - | EIY42396_1 | -
DARBt3ipp: D-arabinose transport via proton antiport (periplasm) | H+ [periplasm] + D Arabinose [cytosol] → H+ [cytosol] + D Arabinose [periplasm] | several | - | EIY48602_1 | -
DCYTt2pp: Deoxycytidine transport in via proton symport (periplasm) | Deoxycytidine [periplasm] + H+ [periplasm] → Deoxycytidine [cytosol] + H+ [cytosol] | several | - | EIY42396_1 | -
DGSNt2pp: Deoxyguanosine transport in via proton symport (periplasm) | Deoxyguanosine [periplasm] + H+ [periplasm] → Deoxyguanosine [cytosol] + H+ [cytosol] | several | - | EIY42396_1 | -
DINSt2pp: Deoxyinosine transport in via proton symport (periplasm) | Deoxyinosine [periplasm] + H+ [periplasm] → Deoxyinosine [cytosol] + H+ [cytosol] | several | - | EIY42396_1 | -
DURIt2pp: Deoxyuridine transport in via proton symport (periplasm) | Deoxyuridine [periplasm] + H+ [periplasm] → Deoxyuridine [cytosol] + H+ [cytosol] | several | - | EIY42396_1 | -
ETOHtrpp: Ethanol reversible transport via diffusion (periplasm) | Ethanol [periplasm] ⇌ Ethanol [cytosol] | several | - | none (spontaneous) | -
FACOAL50It2pp: Fatty-acid--CoA ligase (isovalerate transport via vectoral Co-A coupling) | ATP [cytosol] + CoA [cytosol] + H+ [periplasm] + 3-Methylbutanoic acid [periplasm] → AMP [cytosol] + H+ [cytosol] + Diphosphate [cytosol] + Isovaleryl-CoA [cytosol] | several | - | - | -
FE2t4pp: Iron(II) transport out via antiport (periplasm) | Fe2+ [cytosol] + H+ [periplasm] + Potassium [periplasm] → H+ [cytosol] + Potassium [cytosol] + Fe2+ [periplasm] | several | - | EIY46941_1 and EIY46942_1 and EIY46943_1 and EIY51126_1 | -
FUCtpp: L-fucose transport via proton symport (periplasm) | L-Fucose [periplasm] + H+ [periplasm] ⇌ L-Fucose [cytosol] + H+ [cytosol] | several | - | EIY50705_1 | -
FUMt2_3pp: Fumarate transport via proton symport (3 H) (periplasm) | Fumarate [periplasm] + 3 H+ [periplasm] → Fumarate [cytosol] + 3 H+ [cytosol] | several | - | EIY53053_1 | -
SUCFUMtpp: Succinate:fumarate antiporter (periplasm) | Succinate [cytosol] + Fumarate [periplasm] ⇌ Fumarate [cytosol] + Succinate [periplasm] | several | - | EIY53053_1 | -
SUCCt2_3pp: Succintate transport via proton symport (3 H) (periplasm) | 3 H+ [periplasm] + Succinate [periplasm] → 3 H+ [cytosol] + Succinate [cytosol] | several | - | EIY53053_1 | -
SUCCt3pp: Succinate transport out via proton antiport (periplasm) | Succinate [cytosol] + H+ [periplasm] → H+ [cytosol] + Succinate [periplasm] | several | - | - | -
GALURt2rpp: D-galacturonate transport via proton symport, reversible (periplasm) | D-Galacturonate [periplasm] + H+ [periplasm] ⇌ D-Galacturonate [cytosol] + H+ [cytosol] | several | - | EIY44101_1 or EIY49070_1 | -
GLCt2pp: D-glucose transport in via proton symport (periplasm) | D-Glucose [periplasm] + H+ [periplasm] → D-Glucose [cytosol] + H+ [cytosol] | several | - | EIY52803_1 | -
GLCURt2rpp: D-glucuronate transport via proton symport, reversible (periplasm) | D-Glucuronate [periplasm] + H+ [periplasm] ⇌ D-Glucuronate [cytosol] + H+ [cytosol] | several | - | EIY44101_1 or EIY49070_1 | -
GLUABUTt7pp: 4-aminobutyrate/glutamate antiport (periplasm) | 4-Aminobutanoate [cytosol] + L-Glutamate [periplasm] ⇌ L-Glutamate [cytosol] + 4-Aminobutanoate [periplasm] | several | - | EIY50945_1 | -
GLUt2rpp: L-glutamate transport via proton symport, reversible (periplasm) | L-Glutamate [periplasm] + H+ [periplasm] ⇌ L-Glutamate [cytosol] + H+ [cytosol] | several | - | - | -
GLYC3Pt6pp: Glycerol-3-phosphate : phosphate antiporter (periplasm) | Phosphate [cytosol] + Glycerol 3-phosphate [periplasm] → Glycerol 3-phosphate [cytosol] + Phosphate [periplasm] | several | - | - | -
GLYCtpp: Glycerol transport via channel (periplasm) | Glycerol [cytosol] ⇌ Glycerol [periplasm] | several | - | none (spontaneous) | -
GSNt2pp: Guanosine transport in via proton symport (periplasm) | Guanosine [periplasm] + H+ [periplasm] → Guanosine [cytosol] + H+ [cytosol] | several | - | EIY42396_1 | -
GUAt2pp: Guanine transport in via proton symport (periplasm) | Guanine [periplasm] + H+ [periplasm] → Guanine [cytosol] + H+ [cytosol] | several | - | EIY46959_1 | -
H2Otpp: H2O transport via diffusion (periplasm) | H2O [periplasm] ⇌ H2O [cytosol] | several | - | none (spontaneous) | -
H2tpp: Hydrogen transport diffusion (periplasm) | H2 [periplasm] ⇌ H2 [cytosol] | several | - | none (spontaneous) | -
HEXt2rpp: Hexanoate transport via proton symport, reversible (periplasm) | H+ [periplasm] + Hexanoate (n-C6:0) [periplasm] ⇌ H+ [cytosol] + Hexanoate (n-C6:0) [cytosol] | several | - | - | -
INSt2pp: Inosine transport in via proton symport (periplasm) | H+ [periplasm] + Inosine [periplasm] ⇌ H+ [cytosol] + Inosine [cytosol] | several | - | EIY42396_1 | -
K2L4Aabcpp: KDO(2)-lipid IV A transport via ABC system (periplasm) | ATP [cytosol] + H2O [cytosol] + KDO(2)-lipid IV(A) [cytosol] → ADP [cytosol] + H+ [cytosol] + Phosphate [cytosol] + KDO(2)-lipid IV(A) [periplasm] | several | - | EIY48277_1 or EIY50676_1 | -
LEUt2rpp: L-leucine reversible transport via proton symport (periplasm) | H+ [periplasm] + L-Leucine [periplasm] ⇌ H+ [cytosol] + L-Leucine [cytosol] | several | - | - | -
MALt2_3pp: Malate transport via proton symport (3 H) (periplasm) | 3 H+ [periplasm] + L-Malate [periplasm] → 3 H+ [cytosol] + L-Malate [cytosol] | several | - | EIY53053_1 | -
MEOHtrpp: Methanol reversible transport via diffusion (periplasm) | Methanol [periplasm] ⇌ Methanol [cytosol] | several | - | none (spontaneous) | -
METSOX1abcpp: L-methionine S-oxide transport via ABC system (periplasm) | ATP [cytosol] + H2O [cytosol] + L-Methionine Sulfoxide [periplasm] → ADP [cytosol] + H+ [cytosol] + L-Methionine Sulfoxide [cytosol] + Phosphate [cytosol] | several | - | - | -
METSOX2abcpp: L-methionine R-oxide transport via ABC system (periplasm) | ATP [cytosol] + H2O [cytosol] + L-methionine-R-sulfoxide [periplasm] → ADP [cytosol] + H+ [cytosol] + L-methionine-R-sulfoxide [cytosol] + Phosphate [cytosol] | several | - | - | -
NI2t4pp: Nickel transport out via antiport (periplasm) | Nickel [cytosol] + H+ [periplasm] + Potassium [periplasm] → H+ [cytosol] + Potassium [cytosol] + Nickel [periplasm] | several | - | EIY46941_1 and EIY46942_1 and EIY46943_1 and EIY51126_1 | -
NO3abcpp: Nitrate transport via ABC system (periplasm) | ATP [cytosol] + H2O [cytosol] + Nitrate [periplasm] → ADP [cytosol] + H+ [cytosol] + Nitrate [cytosol] + Phosphate [cytosol] | several | 3.6.3.26 | - | -
PA120abcpp: Phosphatidate transport via ABC system (n-C12:0, periplasm) | ATP [cytosol] + H2O [cytosol] + 1,2-didodecanoyl-sn-glycerol 3-phosphate [cytosol] → ADP [cytosol] + H+ [cytosol] + Phosphate [cytosol] + 1,2-didodecanoyl-sn-glycerol 3-phosphate [periplasm] | several | - | EIY48277_1 or EIY50676_1 | -
PA140abcpp: Phosphatidate transport via ABC system (n-C14:0, periplasm) | ATP [cytosol] + H2O [cytosol] + 1,2-ditetradecanoyl-sn-glycerol 3-phosphate [cytosol] → ADP [cytosol] + H+ [cytosol] + Phosphate [cytosol] + 1,2-ditetradecanoyl-sn-glycerol 3-phosphate [periplasm] | several | - | EIY48277_1 or EIY50676_1 | -
PA141abcpp: Phosphatidate transport via ABC system (n-C14:1, periplasm) | ATP [cytosol] + H2O [cytosol] + 1,2-ditetradec-7-enoyl-sn-glycerol 3-phosphate [cytosol] → ADP [cytosol] + H+ [cytosol] + Phosphate [cytosol] + 1,2-ditetradec-7-enoyl-sn-glycerol 3-phosphate [periplasm] | several | - | EIY48277_1 or EIY50676_1 | -
PA160abcpp: Phosphatidate transport via ABC system (n-C16:0, periplasm) | ATP [cytosol] + H2O [cytosol] + 1,2-dihexadecanoyl-sn-glycerol 3-phosphate [cytosol] → ADP [cytosol] + H+ [cytosol] + Phosphate [cytosol] + 1,2-dihexadecanoyl-sn-glycerol 3-phosphate [periplasm] | several | - | EIY48277_1 or EIY50676_1 | -
PA161abcpp: Phosphatidate transport via ABC system (n-C16:1, periplasm) | ATP [cytosol] + H2O [cytosol] + 1,2-dihexadec-9-enoyl-sn-glycerol 3-phosphate [cytosol] → ADP [cytosol] + H+ [cytosol] + Phosphate [cytosol] + 1,2-dihexadec-9-enoyl-sn-glycerol 3-phosphate [periplasm] | several | - | EIY48277_1 or EIY50676_1 | -
PA180abcpp: Phosphatidate transport via ABC system (n-C18:0, periplasm) | ATP [cytosol] + H2O [cytosol] + 1,2-dioctadecanoyl-sn-glycerol 3-phosphate [cytosol] → ADP [cytosol] + H+ [cytosol] + Phosphate [cytosol] + 1,2-dioctadecanoyl-sn-glycerol 3-phosphate [periplasm] | several | - | EIY48277_1 or EIY50676_1 | -
PA181abcpp: Phosphatidate transport via ABC system (n-C18:1, periplasm) | ATP [cytosol] + H2O [cytosol] + 1,2-dioctadec-11-enoyl-sn-glycerol 3-phosphate [cytosol] → ADP [cytosol] + H+ [cytosol] + Phosphate [cytosol] + 1,2-dioctadec-11-enoyl-sn-glycerol 3-phosphate [periplasm] | several | - | EIY48277_1 or EIY50676_1 | -
PACt3: Phenylacetic acid transport via sodium symport MSF | Sodium [periplasm] + Phenylacetic acid [periplasm] ⇌ Sodium [cytosol] + Phenylacetic acid [cytosol] | several | - | - | -
PE120abcpp: Phosphatidylethanolamine transport via ABC system (n-C12:0, periplasm) | ATP [cytosol] + H2O [cytosol] + Phosphatidylethanolamine (didodecanoyl, n-C12:0) [cytosol] → ADP [cytosol] + H+ [cytosol] + Phosphate [cytosol] + Phosphatidylethanolamine (didodecanoyl, n-C12:0) [periplasm] | several | - | EIY48277_1 or EIY50676_1 | -
PE140abcpp: Phosphatidylethanolamine transport via ABC system (n-C14:0, periplasm) | ATP [cytosol] + H2O [cytosol] + Phosphatidylethanolamine (ditetradecanoyl, n-C14:0) [cytosol] → ADP [cytosol] + H+ [cytosol] + Phosphate [cytosol] + Phosphatidylethanolamine (ditetradecanoyl, n-C14:0) [periplasm] | several | - | EIY48277_1 or EIY50676_1 | -
PE141abcpp: Phosphatidylethanolamine transport via ABC system (n-C14:1, periplasm) | ATP [cytosol] + H2O [cytosol] + Phosphatidylethanolamine (ditetradec-7-enoyl, n-C14:1) [cytosol] → ADP [cytosol] + H+ [cytosol] + Phosphate [cytosol] + Phosphatidylethanolamine (ditetradec-7-enoyl, n-C14:1) [periplasm] | several | - | EIY48277_1 or EIY50676_1 | -
PE160abcpp: Phosphatidylethanolamine transport via ABC system (n-C16:0, periplasm) | ATP [cytosol] + H2O [cytosol] + Phosphatidylethanolamine (dihexadecanoyl, n-C16:0) [cytosol] → ADP [cytosol] + H+ [cytosol] + Phosphate [cytosol] + Phosphatidylethanolamine (dihexadecanoyl, n-C16:0) [periplasm] | several | - | EIY48277_1 or EIY50676_1 | -
PE161abcpp: Phosphatidylethanolamine transport via ABC system (n-C16:1, periplasm) | ATP [cytosol] + H2O [cytosol] + Phosphatidylethanolamine (dihexadec-9enoyl, n-C16:1) [cytosol] → ADP [cytosol] + H+ [cytosol] + Phosphate [cytosol] + Phosphatidylethanolamine (dihexadec-9enoyl, n-C16:1) [periplasm] | several | - | EIY48277_1 or EIY50676_1 | -
PE180abcpp: Phosphatidylethanolamine transport via ABC system (n-C18:0, periplasm) | ATP [cytosol] + H2O [cytosol] + Phosphatidylethanolamine (dioctadecanoyl, n-C18:0) [cytosol] → ADP [cytosol] + H+ [cytosol] + Phosphate [cytosol] + Phosphatidylethanolamine (dioctadecanoyl, n-C18:0) [periplasm] | several | - | EIY48277_1 or EIY50676_1 | -
PE181abcpp: Phosphatidylethanolamine transport via ABC system (n-C18:1, periplasm) | ATP [cytosol] + H2O [cytosol] + Phosphatidylethanolamine (dioctadec-11-enoyl, n-C18:1) [cytosol] → ADP [cytosol] + H+ [cytosol] + Phosphate [cytosol] + Phosphatidylethanolamine (dioctadec-11-enoyl, n-C18:1) [periplasm] | several | - | EIY48277_1 or EIY50676_1 | -
PG120abcpp: Phosphatidylglycerol transport via ABC system (n-C12:0, periplasm) | ATP [cytosol] + H2O [cytosol] + Phosphatidylglycerol (didodecanoyl, n-C12:0) [cytosol] → ADP [cytosol] + H+ [cytosol] + Phosphate [cytosol] + Phosphatidylglycerol (didodecanoyl, n-C12:0) [periplasm] | several | - | EIY48277_1 or EIY50676_1 | -
PG140abcpp: Phosphatidylglycerol transport via ABC system (n-C14:0, periplasm) | ATP [cytosol] + H2O [cytosol] + Phosphatidylglycerol (ditetradecanoyl, n-C14:0) [cytosol] → ADP [cytosol] + H+ [cytosol] + Phosphate [cytosol] + Phosphatidylglycerol (ditetradecanoyl, n-C14:0) [periplasm] | several | - | EIY48277_1 or EIY50676_1 | -
PG141abcpp: Phosphatidylglycerol transport via ABC system (n-C14:1, periplasm) | ATP [cytosol] + H2O [cytosol] + Phosphatidylglycerol (ditetradec-7-enoyl, n-C14:1) [cytosol] → ADP [cytosol] + H+ [cytosol] + Phosphate [cytosol] + Phosphatidylglycerol (ditetradec-7-enoyl, n-C14:1) [periplasm] | several | - | EIY48277_1 or EIY50676_1 | -
PG160abcpp: Phosphatidylglycerol transport via ABC system (n-C16:0, periplasm) | ATP [cytosol] + H2O [cytosol] + Phosphatidylglycerol (dihexadecanoyl, n-C16:0) [cytosol] → ADP [cytosol] + H+ [cytosol] + Phosphate [cytosol] + Phosphatidylglycerol (dihexadecanoyl, n-C16:0) [periplasm] | several | - | EIY48277_1 or EIY50676_1 | -
PG161abcpp: Phosphatidylglycerol transport via ABC system (n-C16:1, periplasm) | ATP [cytosol] + H2O [cytosol] + Phosphatidylglycerol (dihexadec-9-enoyl, n-C16:1) [cytosol] → ADP [cytosol] + H+ [cytosol] + Phosphate [cytosol] + Phosphatidylglycerol (dihexadec-9-enoyl, n-C16:1) [periplasm] | several | - | EIY48277_1 or EIY50676_1 | -
PG180abcpp: Phosphatidylglycerol transport via ABC system (n-C18:0, periplasm) | ATP [cytosol] + H2O [cytosol] + Phosphatidylglycerol (dioctadecanoyl, n-C18:0) [cytosol] → ADP [cytosol] + H+ [cytosol] + Phosphate [cytosol] + Phosphatidylglycerol (dioctadecanoyl, n-C18:0) [periplasm] | several | - | EIY48277_1 or EIY50676_1 | -
PG181abcpp: Phosphatidylglycerol transport via ABC system (n-C18:1, periplasm) | ATP [cytosol] + H2O [cytosol] + Phosphatidylglycerol (dioctadec-11-enoyl, n-C18:1) [cytosol] → ADP [cytosol] + H+ [cytosol] + Phosphate [cytosol] + Phosphatidylglycerol (dioctadec-11-enoyl, n-C18:1) [periplasm] | several | - | EIY48277_1 or EIY50676_1 | -
PGP181abcpp: Phosphatidylglycerophosphate transport via ABC system (n-C18:1, periplasm) | ATP [cytosol] + H2O [cytosol] + Phosphatidylglycerophosphate (dioctadec-11-enoyl, n-C18:1) [cytosol] → ADP [cytosol] + H+ [cytosol] + Phosphate [cytosol] + Phosphatidylglycerophosphate (dioctadec-11-enoyl, n-C18:1) [periplasm] | several | - | EIY48277_1 or EIY50676_1 | -
PIt7ipp: Phosphate transport in via three Na+ symporter (periplasm) | 3 Sodium [periplasm] + Phosphate [periplasm] → 3 Sodium [cytosol] + Phosphate [cytosol] | several | - | EIY53143_1 | -
PPA_1pp: Inorganic diphosphatase (one proton translocation) (periplasm) | H2O [cytosol] + Diphosphate [cytosol] → 2 Phosphate [cytosol] + H+ [periplasm] | several | 3.6.1.1 | EIY50726_1 | -
PPAt2pp: H+/Propionate symporter (periplasm) | H+ [periplasm] + Propionate (n-C3:0) [periplasm] → H+ [cytosol] + Propionate (n-C3:0) [cytosol] | several | - | - | -
PROGLYabcpp: L-Prolinylglycine (Pro-Gly) transport via ABC system (periplasm) | ATP [cytosol] + H2O [cytosol] + L-Prolinylglycine [periplasm] → ADP [cytosol] + H+ [cytosol] + Phosphate [cytosol] + L-Prolinylglycine [cytosol] | several | - | - | -
PTRCabcpp: Putrescine transport via ABC system (periplasm) | ATP [cytosol] + H2O [cytosol] + Putrescine [periplasm] → ADP [cytosol] + H+ [cytosol] + Phosphate [cytosol] + Putrescine [cytosol] | several | 3.6.3.31 | EIY54069_1 | -
PYDXtpp: Pyridoxal import | Pyridoxal [periplasm] → Pyridoxal [cytosol] | several | - | - | -
RIBabcpp: D-ribose transport via ABC system (periplasm) | ATP [cytosol] + H2O [cytosol] + D-Ribose [periplasm] → ADP [cytosol] + H+ [cytosol] + Phosphate [cytosol] + D-Ribose [cytosol] | several | 3.6.3.17 | EIY43677_1 | -
SALCHS4abcpp: Salmochelin S4 transport via ABC system periplasm | ATP [cytosol] + H2O [cytosol] + Salmochelin-S4 [cytosol] → ADP [cytosol] + H+ [cytosol] + Phosphate [cytosol] + Salmochelin-S4 [periplasm] | several | - | EIY48276_1 | -
TARTt2_3pp: D-tartrate transport via proton symport (3 H) (periplasm) | 3 H+ [periplasm] + D-tartrate [periplasm] → 3 H+ [cytosol] + D-tartrate [cytosol] | several | - | EIY53053_1 | -
THMDt2pp: Thymidine transport in via proton symport (periplasm) | H+ [periplasm] + Thymidine [periplasm] ⇌ H+ [cytosol] + Thymidine [cytosol] | several | - | EIY42396_1 | -
UHBZ1t_pp: UHBZ1t LPAREN pp RPAREN | H+ [periplasm] + 4-Hydroxybenzoate [periplasm] ⇌ 4-Hydroxybenzoate [cytosol] + H+ [cytosol] | several | - | EIY44101_1 | -
UREAtpp: Urea transport via facilitate diffusion (periplasm) | Urea [periplasm] ⇌ Urea [cytosol] | several | - | EIY45940_1 | -
URIt2pp: Uridine transport in via proton symport (periplasm) | H+ [periplasm] + Uridine [periplasm] ⇌ H+ [cytosol] + Uridine [cytosol] | several | - | EIY42396_1 | -
XANt2pp: Xanthine transport in via proton symport (periplasm) | H+ [periplasm] + Xanthine [periplasm] → H+ [cytosol] + Xanthine [cytosol] | several | - | EIY46959_1 | -
XTSNt2rpp: Xanthosine transport via proton symport (periplasm) | H+ [periplasm] + Xanthosine [periplasm] ⇌ H+ [cytosol] + Xanthosine [cytosol] | several | - | EIY42396_1 | -
XYLt2pp: D-xylose transport in via proton symport (periplasm) | H+ [periplasm] + D-Xylose [periplasm] → H+ [cytosol] + D-Xylose [cytosol] | several | - | EIY44116_1 or EIY49116_1 | -
ZN2t4pp: Zinc transport out via antiport (periplasm) | Zinc [cytosol] + H+ [periplasm] + Potassium [periplasm] → H+ [cytosol] + Potassium [cytosol] + Zinc [periplasm] | several | - | EIY46941_1 and EIY46942_1 and EIY46943_1 and EIY51126_1 | -
CYSabcpp: L-cysteine uptake via ABC system (periplasm) | ATP [cytosol] + H2O [cytosol] + L-Cysteine [periplasm] → ADP [cytosol] + L-Cysteine [cytosol] + H+ [cytosol] + Phosphate [cytosol] | several | 3.6.3.21 | - | -
CYStpp: L-cysteine export via facilitated transport | L-Cysteine [cytosol] → L-Cysteine [periplasm] | several | - | EIY45980_1 | -
GTHRDabc2pp: Glutathione export via ABC system (cytoplasm to periplasm) | ATP [cytosol] + Reduced glutathione [cytosol] + H2O [cytosol] → ADP [cytosol] + H+ [cytosol] + Phosphate [cytosol] + Reduced glutathione [periplasm] | several | - | EIY54181_1 | -
GTHRDabcpp: Reduced glutathione via ABC system (periplasm) | ATP [cytosol] + H2O [cytosol] + Reduced glutathione [periplasm] → ADP [cytosol] + Reduced glutathione [cytosol] + H+ [cytosol] + Phosphate [cytosol] | several | - | - | -

Genes: EIY43274_1, EIY46959_1, EIY42396_1, EIY53053_1, EIY46941_1, EIY46942_1, EIY46943_1, EIY51126_1, EIY45980_1, EIY48602_1, EIY50705_1, EIY44101_1, EIY49070_1, EIY52803_1, EIY50945_1, EIY54181_1, EIY48277_1, EIY50676_1, EIY53143_1, EIY50726_1, EIY54069_1, EIY43677_1, EIY48276_1, EIY45940_1, EIY44116_1, EIY49116_1